One subsystem of iCTH667 (maranasgroup/iCTH669), a genome-scale metabolic model of an organism or community that the file does not name: 20 reactions and 41 genes.
The model file names no subsystems; reactions are grouped by the subsystem or pathway that their identifiers have in BiGG, VMH, KEGG or MetaCyc, so a group may be only a fragment of its pathway.

reaction | equation | compartment | EC | gene rule | PMID
CO2 transporter via diffusion | CO2_e [extracellular space] <-> CO2_c [cytosol] | several | - | - | -
Isobutyl alcohol transport extracellular | Isobutyl alcohol c [cytosol] <-> Isobutyl alcohol e [extracellular space] | several | - | - | -
Xylitol transport via passive diffusion | Xylitol_e [extracellular space] <-> Xylitol_c [cytosol] | several | - | - | -
Ethanol transport via diffusion | Ethanol_c [cytosol] <-> Ethanol_e [extracellular space] | several | - | - | -
Phosphate/sodium symport | 2 Na plus e [extracellular space] + Phosphate_e [extracellular space] -> 2 Na plus c [cytosol] + PPi_c [cytosol] | several | - | GenBank_Na/Pi__cotransporter_II__related_protein | -
ATPase | ATP_c [cytosol] + H2O_c [cytosol] + H plus c [cytosol] -> ADP_c [cytosol] + 2 H plus e [extracellular space] + Phosphate_c [cytosol] | several | 3.6.1.3, 3.6.1.5, 3.6.1.8, 3.6.1.15 | CLO1313_RS01005_CDS_1 [CLO1313_RS01005] or (CLO1313_RS14915_CDS_1 [CLO1313_RS14915] and CLO1313_RS14920_CDS_1 [CLO1313_RS14920] and CLO1313_RS14925_CDS_1 [CLO1313_RS14925] and CLO1313_RS14930_CDS_1 [CLO1313_RS14930] and CLO1313_RS14935_CDS_1 [CLO1313_RS14935] and CLO1313_RS14940_CDS_1 [CLO1313_RS14940] and CLO1313_RS14945_CDS_1 [CLO1313_RS14945] and CLO1313_RS14950_CDS_1 [CLO1313_RS14950]) or (CLO1313_RS00975_CDS_1 [CLO1313_RS00975] and CLO1313_RS00980_CDS_1 [CLO1313_RS00980] and CLO1313_RS00985_CDS_1 [CLO1313_RS00985] and CLO1313_RS00990_CDS_1 [CLO1313_RS00990] and CLO1313_RS00995_CDS_1 [CLO1313_RS00995] and CLO1313_RS01000_CDS_1 [CLO1313_RS01000]) or CLO1313_RS01005_CDS_1 [CLO1313_RS01005] or CLO1313_RS01010_CDS_1 [CLO1313_RS01010] or CLO1313_RS10355_CDS_1 [CLO1313_RS10355] or CLO1313_RS14910_CDS_1 [CLO1313_RS14910] or CLO1313_RS14915_CDS_1 [CLO1313_RS14915] or CLO1313_RS14920_CDS_1 [CLO1313_RS14920] or CLO1313_RS14925_CDS_1 [CLO1313_RS14925] or CLO1313_RS05885_CDS_1 [CLO1313_RS05885] or CLO1313_RS06805_CDS_1 [CLO1313_RS06805] or CLO1313_RS05475_CDS_1 [CLO1313_RS05475] or CLO1313_RS14990_CDS_1 [CLO1313_RS14990] or CLO1313_RS09995_CDS_1 [CLO1313_RS09995] | -
L alanine reversible transport via proton symport | L Alanine e [extracellular space] + H plus e [extracellular space] <-> L Alanine c [cytosol] + H plus c [cytosol] | several | - | CLO1313_RS04285_CDS_1 [CLO1313_RS04285] or CLO1313_RS12630_CDS_1 [CLO1313_RS12630] | -
L arginine reversible transport via proton symport | L Arginine e [extracellular space] + H plus e [extracellular space] <-> L Arginine c [cytosol] + H plus c [cytosol] | several | - | CLO1313_RS04075_CDS_1 [CLO1313_RS04075] or CLO1313_RS04085_CDS_1 [CLO1313_RS04085] or CLO1313_RS15005_CDS_1 [CLO1313_RS15005] or CLO1313_RS02470_CDS_1 [CLO1313_RS02470] | -
L cysteine reversible transport via proton symport | L Cysteine e [extracellular space] + H plus e [extracellular space] <-> L Cysteine c [cytosol] + H plus c [cytosol] | several | - | - | -
L glutamine reversible transport via proton symport | L Glutamine e [extracellular space] + H plus e [extracellular space] <-> L Glutamine c [cytosol] + H plus c [cytosol] | several | - | CLO1313_RS12635_CDS_1 [CLO1313_RS12635] or CLO1313_RS04285_CDS_1 [CLO1313_RS04285] or CLO1313_RS12645_CDS_1 [CLO1313_RS12645] or CLO1313_RS11790_CDS_1 [CLO1313_RS11790] or CLO1313_RS12630_CDS_1 [CLO1313_RS12630] | -
L glycine reversible transport via proton symport | Glycine_e [extracellular space] + H plus e [extracellular space] <-> Glycine_c [cytosol] + H plus c [cytosol] | several | - | CLO1313_RS07450_CDS_1 [CLO1313_RS07450] | -
L lysine reversible transport via proton symport | H plus e [extracellular space] + L Lysine e [extracellular space] <-> H plus c [cytosol] + L Lysine c [cytosol] | several | - | CLO1313_RS04080_CDS_1 [CLO1313_RS04080] or CLO1313_RS04085_CDS_1 [CLO1313_RS04085] or CLO1313_RS15005_CDS_1 [CLO1313_RS15005] | -
L methionine reversible transport via proton symport | H plus e [extracellular space] + L Methionine e [extracellular space] <-> H plus c [cytosol] + L Methionine c [cytosol] | several | - | CLO1313_RS11790_CDS_1 [CLO1313_RS11790] or CLO1313_RS11785_CDS_1 [CLO1313_RS11785] or CLO1313_RS11780_CDS_1 [CLO1313_RS11780] | -
L proline reversible transport via proton symport | H plus e [extracellular space] + L Proline e [extracellular space] <-> H plus c [cytosol] + L Proline c [cytosol] | several | - | CLO1313_RS01990_CDS_1 [CLO1313_RS01990] or CLO1313_RS01085_CDS_1 [CLO1313_RS01085] or CLO1313_RS12635_CDS_1 [CLO1313_RS12635] or CLO1313_RS11790_CDS_1 [CLO1313_RS11790] or CLO1313_RS07450_CDS_1 [CLO1313_RS07450] | -
Acetate reversible transport via proton symport | Acetate_e [extracellular space] + H plus e [extracellular space] <-> Acetate_c [cytosol] + H plus c [cytosol] | several | - | - | -
D lactate transport via proton symport | H plus e [extracellular space] + L Lactate e [extracellular space] <-> H plus c [cytosol] + L Lactate c [cytosol] | several | - | - | -
Pyruvate transport in via proton symport | H plus e [extracellular space] + Pyruvate_e [extracellular space] <-> H plus c [cytosol] + Pyruvate_c [cytosol] | several | - | - | -
Succinate transport via proton symport | H plus e [extracellular space] + Succinate_e [extracellular space] <-> H plus c [cytosol] + Succinate_c [cytosol] | several | - | - | -
Citrate reversible transport via proton symport | Citrate_c [cytosol] + H plus c [cytosol] <-> Citrate_c [extracellular space] + H plus e [extracellular space] | several | - | CLO1313_RS03530_CDS_1 [CLO1313_RS03530] | -
Potassium transport via proton antiport | H plus e [extracellular space] + K plus c [cytosol] -> H plus c [cytosol] + K plus e [extracellular space] | several | - | CLO1313_RS01770_CDS_1 [CLO1313_RS01770] | -

Subsystem: Transport, extracellular